# Sulfoquinovose metabolism - Mesorhizobium sp. AR10
KEGG pathway mesu00566
Organism: Mesorhizobium sp. AR10 (Prokaryotes > Bacteria > Alphaproteobacteria > Mesorhizobium)
Derived from the reference map by orthology, which does not show that the pathway is active here.
Only part of this genome's gene assignments is listed here.

Reactions
Links (R)-2,3-Dihydroxypropane-1-sulfonate and (2R)-3-Sulfolactate. (R)-2,3-Dihydroxypropane-1-sulfonate + 2 NAD+ + H2O <=> (2R)-3-Sulfolactate + 2 NADH + 2 H+ (R09545, EC 1.1.1.308). Catalysed by sulfopropanediol 3-dehydrogenase: hisD (LHFGNBLO_006178).
(2R)-3-Sulfolactate <=> 3-Sulfopyruvate. (2R)-3-Sulfolactate + NAD+ <=> 3-Sulfopyruvate + NADH + H+ (R07136, EC 1.1.1.37). Catalysed by malate dehydrogenase: mdh (LHFGNBLO_001142).
